Path2Models BMID000000140917: Polyketide sugar unit biosynthesis
Organism: Thermococcus onnurineus (strain NA1)
4 reactions and 7 genes.
The model assigns no subsystems; reactions are grouped by the KEGG pathway of their KEGG reaction, so a group may be only a fragment of its pathway. Arrows are two-way because the pipeline did not curate directions.

- H(+) + dTDP-4-dehydro-6-deoxy-L-mannose(2-) + NADPH ⇌ NADP(+) + dTDP-6-deoxy-beta-L-mannose in the intracellular. dTDP-6-deoxy-L-talose:NADP+ 4-oxidoreductase (EC 1.1.1.133, 1.1.1.134), encoded by rfbD or MetaCyc_GC7X_1901_MONOMER.
- dTDP-4-dehydro-6-deoxy-L-mannose(2-) ⇌ dTDP-4-dehydro-6-deoxy-alpha-D-glucose in the intracellular. dTDP-4-dehydro-6-deoxy-D-glucose 3,5-epimerase (EC 5.1.3.13), encoded by rfbC or MetaCyc_GC7X_1898_MONOMER.
- H2O + dTDP-4-dehydro-6-deoxy-alpha-D-glucose ⇌ dTDP-alpha-D-glucose in the intracellular. dTDPglucose 4,6-hydro-lyase (EC 4.2.1.46), encoded by rfbB.
- H(+) + diphosphate(3-) + dTDP-alpha-D-glucose ⇌ H(+) + dTTP(3-) + alpha-D-glucose 1-phosphate(2-) in the intracellular. dTTP:alpha-D-glucose-1-phosphate thymidylyltransferase (EC 2.7.7.24, 2.7.7.33), encoded by TON_RS09360 or TON_RS09380.